bin_004 (David-Lee86/min-com-choc): pyrimidine deoxyribonucleotides dephosphorylation
Organism: an organism or community that the file does not name
3 reactions and 2 genes.

- 5-hydroxy-CTP + H2O => 5-hydroxy-CMP + diphosphate + H+ in the cytosol. RXN-14188, no gene assigned.
- dCTP + H2O => H+ + dCMP + diphosphate in the cytosol. nucleoside-triphosphate diphosphatase, encoded by bin_004_contig1_38209_38814_+.
- dUTP + H2O => H+ + dUMP + diphosphate in the cytosol. nucleoside-triphosphate diphosphatase, encoded by (bin_004_contig1_38209_38814_+) or (bin_004_contig4_7883_8353_-).